Transport, solvent extrusion in an organism or community that the file does not name
Subsystem of NP_bin_1_pep (JianfengLiu1/Biohydrogen_GEMs_iMeta), a genome-scale metabolic model of an organism or community that the file does not name. It holds 3 reactions and 2 genes.
The model file names no subsystems; reactions are grouped by the subsystem or pathway that their identifiers have in BiGG, VMH, KEGG or MetaCyc, so a group may be only a fragment of its pathway.

1. Formaldehyde extrusion pump (FALDep)
   Formaldehyde [cytosol] + H+ [periplasm] -> Formaldehyde [extracellular space] + H+ [cytosol]
   Genes: NP_bin_1_GM001464

2. Indole transport out via proton antiport  cytosolexternal (INDOLEt5)
   H+ [periplasm] + Indole [cytosol] -> H+ [cytosol] + Indole [extracellular space]
   Genes: NP_bin_1_GM001525

3. Indole transport out via proton antiport  periplasmexternal (INDOLEt6)
   H+ [periplasm] + Indole [periplasm] -> H+ [cytosol] + Indole [extracellular space]
   Genes: NP_bin_1_GM001525

Genes: NP_bin_1_GM001464, NP_bin_1_GM001525